Gut microbiome atlas model msp_0726: Citrate cycle (TCA cycle)
Organism: Prevotella sp. CAG:755 (metagenomic species pangenome msp_0726)
10 reactions.
The model file names no subsystems; reactions are grouped by the subsystem or pathway that their identifiers have in BiGG, VMH, KEGG or MetaCyc, so a group may be only a fragment of its pathway.

- H+ + Oxalosuccinate → CO2 + 2-Oxoglutarate in the cytosol. Oxalosuccinate:NADP+ oxidoreductase (decarboxylating) (EC 1.1.1.42), no gene assigned.
- CoA + 2-Oxoglutarate + 2 Oxidizedferredoxin → CO2 + 2 H+ + Succinyl-CoA + 2 Reducedferredoxin in the cytosol. 2-oxoglutarate:ferredoxin oxidoreductase (decarboxylating) (EC 1.2.7.3), no gene assigned.
- NAD + L-Malate ⇌ NADH + Oxaloacetate + H+ in the cytosol. (S)-malate:NAD+ oxidoreductase (EC 1.1.1.37), no gene assigned.
- ATP + Pyruvate + H2CO3 ⇌ ADP + Phosphate + Oxaloacetate + H+ in the cytosol. Pyruvate:carbon-dioxide ligase (ADP-forming) (EC 6.4.1.1), no gene assigned.
- H2O + Acetyl-CoA + Oxaloacetate → CoA + H+ + Citrate in the cytosol. Citrate oxaloacetate-lyase ((pro-3S)-CH2COO- -> acetyl-CoA) (EC 2.3.3.1, 2.3.3.3, 4.1.3.7), no gene assigned.
- Citrate ⇌ H2O + cis-Aconitate in the cytosol. citrate hydro-lyase (EC 4.2.1.3, 4.2.1.4), no gene assigned.
- Isocitrate ⇌ H2O + cis-Aconitate in the cytosol. isocitrate hydro-lyase (EC 4.2.1.3), no gene assigned.
- L-Malate ⇌ H2O + Fumarate in the cytosol. (S)-Malate hydro-lyase (EC 4.2.1.2), no gene assigned.
- Succinate + Q ⇌ Fumarate + QH2 in the cytosol. Succinate:ubiquinone oxidoreductase (EC 1.3.5.1), no gene assigned.
- NADPH + H+ + Oxalosuccinate → NADP + Isocitrate in the cytosol. Isocitrate:NADP+ oxidoreductase (decarboxylating) (EC 1.1.1.42), no gene assigned.